Pathway: Biosynthesis of secondary metabolites - Gordonia amicalis (part 1 of 3)
KEGG pathway gami01110
Organism: Gordonia amicalis (Prokaryotes > Bacteria > Actinomycetota > Gordonia)
Projected from a reference pathway through KEGG orthologs, so not all of it need apply to this organism.
Class: Pathway map

## Valine/isoleucine biosynthesis, pyruvate => valine / 2-oxobutanoate => isoleucine (module M00019, complete in this genome)
(1) Pyruvate <=> (S)-2-Acetolactate. (S)-2-Acetolactate + CO2 <=> 2 Pyruvate (R00226, EC 2.2.1.6). Catalysed by acetolactate synthase I/II/III large subunit: IHQ52_09505, IHQ52_19615; acetolactate synthase I/III small subunit: ilvN (IHQ52_19610).
(2) (S)-2-Acetolactate <=> 3-Hydroxy-3-methyl-2-oxobutanoic acid (R05071, EC 1.1.1.86). Catalysed by ketol-acid reductoisomerase: ilvC (IHQ52_19605).
(3) 3-Hydroxy-3-methyl-2-oxobutanoic acid <=> (R)-2,3-Dihydroxy-3-methylbutanoate. (R)-2,3-Dihydroxy-3-methylbutanoate + NADP+ <=> 3-Hydroxy-3-methyl-2-oxobutanoic acid + NADPH + H+ (R04440, EC 1.1.1.86). Catalysed by ketol-acid reductoisomerase: ilvC.
Alternative to steps 2-3: (S)-2-Acetolactate => (R)-2,3-Dihydroxy-3-methylbutanoate. (R)-2,3-Dihydroxy-3-methylbutanoate + NADP+ <=> (S)-2-Acetolactate + NADPH + H+ (R04439, EC 1.1.1.86). Catalysed by ketol-acid reductoisomerase: ilvC.
(4) (R)-2,3-Dihydroxy-3-methylbutanoate <=> 3-Methyl-2-oxobutanoic acid. (R)-2,3-Dihydroxy-3-methylbutanoate <=> 3-Methyl-2-oxobutanoic acid + H2O (R04441, EC 4.2.1.9). Catalysed by dihydroxy-acid dehydratase: ilvD (IHQ52_04590), ilvD (IHQ52_19630).
(5) 3-Methyl-2-oxobutanoic acid <=> L-Valine. L-Valine + 2-Oxoglutarate <=> 3-Methyl-2-oxobutanoic acid + L-Glutamate (R01214, EC 2.6.1.42). Catalysed by branched-chain amino acid aminotransferase: IHQ52_18640.
(6) New starting compound: 2-Oxobutanoate <=> (S)-2-Aceto-2-hydroxybutanoate. Pyruvate + 2-Oxobutanoate <=> (S)-2-Aceto-2-hydroxybutanoate + CO2 (R08648, EC 2.2.1.6). Catalysed by acetolactate synthase I/II/III large subunit: IHQ52_09505, IHQ52_19615; acetolactate synthase I/III small subunit: ilvN.
(7) (S)-2-Aceto-2-hydroxybutanoate <=> (R)-3-Hydroxy-3-methyl-2-oxopentanoate (R05069, EC 1.1.1.86). Catalysed by ketol-acid reductoisomerase: ilvC.
(8) (R)-3-Hydroxy-3-methyl-2-oxopentanoate <=> (R)-2,3-Dihydroxy-3-methylpentanoate. (R)-2,3-Dihydroxy-3-methylpentanoate + NADP+ <=> (R)-3-Hydroxy-3-methyl-2-oxopentanoate + NADPH + H+ (R05068, EC 1.1.1.86). Catalysed by ketol-acid reductoisomerase: ilvC.
(9) (R)-2,3-Dihydroxy-3-methylpentanoate <=> (S)-3-Methyl-2-oxopentanoic acid. (R)-2,3-Dihydroxy-3-methylpentanoate <=> (S)-3-Methyl-2-oxopentanoic acid + H2O (R05070, EC 4.2.1.9). Catalysed by dihydroxy-acid dehydratase: ilvD.
(10) (S)-3-Methyl-2-oxopentanoic acid <=> L-Isoleucine. L-Isoleucine + 2-Oxoglutarate <=> (S)-3-Methyl-2-oxopentanoic acid + L-Glutamate (R02199, EC 2.6.1.42). Catalysed by branched-chain amino acid aminotransferase: IHQ52_18640.

## Histidine biosynthesis, PRPP => histidine (module M00026, complete in this genome)
(1) 5-Phospho-alpha-D-ribose 1-diphosphate <=> 1-(5-Phospho-D-ribosyl)-ATP. 1-(5-Phospho-D-ribosyl)-ATP + Diphosphate <=> ATP + 5-Phospho-alpha-D-ribose 1-diphosphate (R01071, EC 2.4.2.17). Catalysed by ATP phosphoribosyltransferase: hisG (IHQ52_15560).
(2) 1-(5-Phospho-D-ribosyl)-ATP <=> Phosphoribosyl-AMP. 1-(5-Phospho-D-ribosyl)-ATP + H2O <=> Phosphoribosyl-AMP + Diphosphate (R04035, EC 3.6.1.31). Catalysed by phosphoribosyl-ATP pyrophosphohydrolase: IHQ52_15565.
(3) Phosphoribosyl-AMP <=> 5-(5-Phospho-D-ribosylaminoformimino)-1-(5-phosphoribosyl)-imidazole-4-carboxamide. Phosphoribosyl-AMP + H2O <=> 5-(5-Phospho-D-ribosylaminoformimino)-1-(5-phosphoribosyl)-imidazole-4-carboxamide (R04037, EC 3.5.4.19). Catalysed by phosphoribosyl-AMP cyclohydrolase: hisI (IHQ52_12710).
(4) 5-(5-Phospho-D-ribosylaminoformimino)-1-(5-phosphoribosyl)-imidazole-4-carboxamide <=> N-(5'-Phospho-D-1'-ribulosylformimino)-5-amino-1-(5''-phospho-D-ribosyl)-4-imidazolecarboxamide (R04640, EC 5.3.1.16). Catalysed by phosphoribosyl isomerase A: priA (IHQ52_12695).
(5) N-(5'-Phospho-D-1'-ribulosylformimino)-5-amino-1-(5''-phospho-D-ribosyl)-4-imidazolecarboxamide <=> D-erythro-1-(Imidazol-4-yl)glycerol 3-phosphate. N-(5'-Phospho-D-1'-ribulosylformimino)-5-amino-1-(5''-phospho-D-ribosyl)-4-imidazolecarboxamide + L-Glutamine <=> D-erythro-1-(Imidazol-4-yl)glycerol 3-phosphate + 1-(5'-Phosphoribosyl)-5-amino-4-imidazolecarboxamide + L-Glutamate (R04558, EC 4.3.2.10). Catalysed by imidazole glycerol-phosphate synthase subunit HisF: hisF (IHQ52_12705); imidazole glycerol-phosphate synthase subunit HisH: hisH (IHQ52_12685).
(6) D-erythro-1-(Imidazol-4-yl)glycerol 3-phosphate <=> 3-(Imidazol-4-yl)-2-oxopropyl phosphate. D-erythro-1-(Imidazol-4-yl)glycerol 3-phosphate <=> 3-(Imidazol-4-yl)-2-oxopropyl phosphate + H2O (R03457, EC 4.2.1.19). Catalysed by imidazoleglycerol-phosphate dehydratase: hisB (IHQ52_12680).
(7) 3-(Imidazol-4-yl)-2-oxopropyl phosphate <=> L-Histidinol phosphate. L-Histidinol phosphate + 2-Oxoglutarate <=> 3-(Imidazol-4-yl)-2-oxopropyl phosphate + L-Glutamate (R03243, EC 2.6.1.9). Catalysed by histidinol-phosphate aminotransferase: hisC (IHQ52_02995), IHQ52_09520, IHQ52_12675, cobC (IHQ52_18755).
(8) L-Histidinol phosphate <=> L-Histidinol. L-Histidinol phosphate + H2O <=> L-Histidinol + Orthophosphate (R03013, EC 3.1.3.15). Catalysed by histidinol-phosphatase: hisN (IHQ52_20740).
(9) L-Histidinol <=> L-Histidinal. L-Histidinol + NAD+ <=> L-Histidinal + NADH + H+ (R03012, EC 1.1.1.23). Catalysed by histidinol dehydrogenase: hisD (IHQ52_12670).
(10) L-Histidinal <=> L-Histidine. L-Histidinal + H2O + NAD+ <=> L-Histidine + NADH + H+ (R01163, EC 1.1.1.23). Catalysed by histidinol dehydrogenase: hisD.

## C5 isoprenoid biosynthesis, non-mevalonate pathway (module M00096, complete in this genome)
(1) D-Glyceraldehyde 3-phosphate + Pyruvate <=> 1-Deoxy-D-xylulose 5-phosphate. Pyruvate + D-Glyceraldehyde 3-phosphate <=> 1-Deoxy-D-xylulose 5-phosphate + CO2 (R05636, EC 2.2.1.7). Catalysed by 1-deoxy-D-xylulose-5-phosphate synthase: dxs (IHQ52_16650).
(2) 1-Deoxy-D-xylulose 5-phosphate <=> 2-C-Methyl-D-erythritol 4-phosphate. 2-C-Methyl-D-erythritol 4-phosphate + NADP+ <=> 1-Deoxy-D-xylulose 5-phosphate + NADPH + H+ (R05688, EC 1.1.1.267). Catalysed by 1-deoxy-D-xylulose-5-phosphate reductoisomerase: dxr (IHQ52_17300).
(3) 2-C-Methyl-D-erythritol 4-phosphate <=> 4-(Cytidine 5'-diphospho)-2-C-methyl-D-erythritol. 2-C-Methyl-D-erythritol 4-phosphate + CTP <=> 4-(Cytidine 5'-diphospho)-2-C-methyl-D-erythritol + Diphosphate (R05633, EC 2.7.7.60). Catalysed by 2-C-methyl-D-erythritol 4-phosphate cytidylyltransferase: ispD (IHQ52_07165).
(4) 4-(Cytidine 5'-diphospho)-2-C-methyl-D-erythritol <=> 2-Phospho-4-(cytidine 5'-diphospho)-2-C-methyl-D-erythritol. 4-(Cytidine 5'-diphospho)-2-C-methyl-D-erythritol + ATP <=> 2-Phospho-4-(cytidine 5'-diphospho)-2-C-methyl-D-erythritol + ADP (R05634, EC 2.7.1.148). Catalysed by 4-diphosphocytidyl-2-C-methyl-D-erythritol kinase: IHQ52_10270.
(5) 2-Phospho-4-(cytidine 5'-diphospho)-2-C-methyl-D-erythritol <=> 2-C-Methyl-D-erythritol 2,4-cyclodiphosphate. 2-Phospho-4-(cytidine 5'-diphospho)-2-C-methyl-D-erythritol <=> 2-C-Methyl-D-erythritol 2,4-cyclodiphosphate + CMP (R05637, EC 4.6.1.12). Catalysed by 2-C-methyl-D-erythritol 2,4-cyclodiphosphate synthase: ispF (IHQ52_07170).
(6) 2-C-Methyl-D-erythritol 2,4-cyclodiphosphate <=> 1-Hydroxy-2-methyl-2-butenyl 4-diphosphate. 2-C-Methyl-D-erythritol 2,4-cyclodiphosphate + 2 Reduced ferredoxin <=> 1-Hydroxy-2-methyl-2-butenyl 4-diphosphate + H2O + 2 Oxidized ferredoxin (R08689, EC 1.17.7.1). Catalysed by (E)-4-hydroxy-3-methylbut-2-enyl-diphosphate synthase: ispG (IHQ52_17290). Alternatively: 1-Hydroxy-2-methyl-2-butenyl 4-diphosphate + H2O + Oxidized flavodoxin <=> 2-C-Methyl-D-erythritol 2,4-cyclodiphosphate + Reduced flavodoxin (R10859, EC 1.17.7.3). Catalysed by (E)-4-hydroxy-3-methylbut-2-enyl-diphosphate synthase: ispG.
(7) 1-Hydroxy-2-methyl-2-butenyl 4-diphosphate <=> Isopentenyl diphosphate. 1-Hydroxy-2-methyl-2-butenyl 4-diphosphate + 2 Reduced ferredoxin + 2 H+ <=> Isopentenyl diphosphate + 2 Oxidized ferredoxin + H2O (R05884, EC 1.17.7.4). Catalysed by 4-hydroxy-3-methylbut-2-en-1-yl diphosphate reductase: IHQ52_11110.
(8) Isopentenyl diphosphate <=> Dimethylallyl diphosphate (R01123, EC 5.3.3.2). Catalysed by isopentenyl-diphosphate Delta-isomerase: idi (IHQ52_05420).

## Siroheme biosynthesis, glutamyl-tRNA => siroheme (module M00846, complete in this genome)
(1) L-Glutamyl-tRNA(Glu) <=> (S)-4-Amino-5-oxopentanoate. L-Glutamyl-tRNA(Glu) + NADPH + H+ <=> (S)-4-Amino-5-oxopentanoate + tRNA(Glu) + NADP+ (R04109, EC 1.2.1.70). Catalysed by glutamyl-tRNA reductase: IHQ52_07400.
(2) (S)-4-Amino-5-oxopentanoate <=> 5-Aminolevulinate. 5-Aminolevulinate <=> (S)-4-Amino-5-oxopentanoate (R02272, EC 5.4.3.8). Catalysed by glutamate-1-semialdehyde 2,1-aminomutase: hemL (IHQ52_07905), IHQ52_16500.
(3) 5-Aminolevulinate <=> Porphobilinogen. 2 5-Aminolevulinate <=> Porphobilinogen + 2 H2O (R00036, EC 4.2.1.24). Catalysed by porphobilinogen synthase: hemB (IHQ52_07415).
(4) Porphobilinogen <=> Hydroxymethylbilane. 4 Porphobilinogen + H2O <=> Hydroxymethylbilane + 4 Ammonia (R00084, EC 2.5.1.61). Catalysed by hydroxymethylbilane synthase: hemC (IHQ52_07405).
(5) Hydroxymethylbilane <=> Uroporphyrinogen III. Hydroxymethylbilane <=> Uroporphyrinogen III + H2O (R03165, EC 4.2.1.75). Catalysed by uroporphyrinogen-III synthase: IHQ52_20925; uroporphyrinogen III methyltransferase / synthase: IHQ52_07410.
(6) Uroporphyrinogen III <=> Precorrin 2. 2 S-Adenosyl-L-methionine + Uroporphyrinogen III <=> 2 S-Adenosyl-L-homocysteine + Precorrin 2 (R03194, EC 2.1.1.107). Catalysed by uroporphyrin-III C-methyltransferase / precorrin-2 dehydrogenase / sirohydrochlorin ferrochelatase: cobA (IHQ52_17185); uroporphyrinogen III methyltransferase / synthase: IHQ52_07410.
(7) Precorrin 2 <=> Sirohydrochlorin. Precorrin 2 + NAD+ <=> Sirohydrochlorin + NADH + H+ (R03947, EC 1.3.1.76). Catalysed by uroporphyrin-III C-methyltransferase / precorrin-2 dehydrogenase / sirohydrochlorin ferrochelatase: cobA.
(8) Sirohydrochlorin <=> Siroheme. Siroheme + 2 H+ <=> Fe2+ + Sirohydrochlorin (R02864, EC 4.99.1.4). Catalysed by uroporphyrin-III C-methyltransferase / precorrin-2 dehydrogenase / sirohydrochlorin ferrochelatase: cobA.

## Glyoxylate cycle (module M00012, complete in this genome)
(1) Acetyl-CoA + Oxaloacetate <=> Citrate. Citrate + CoA <=> Acetyl-CoA + H2O + Oxaloacetate (R00351, EC 2.3.3.1). Catalysed by citrate synthase: IHQ52_09195, IHQ52_09260.
(2) Citrate <=> cis-Aconitate. Citrate <=> cis-Aconitate + H2O (R01325, EC 4.2.1.3). Catalysed by aconitate hydratase: IHQ52_04720, IHQ52_15810.
(3) cis-Aconitate <=> Isocitrate. Isocitrate <=> cis-Aconitate + H2O (R01900, EC 4.2.1.3). Catalysed by aconitate hydratase: IHQ52_04720, IHQ52_15810.
(4) Isocitrate <=> Glyoxylate. Isocitrate <=> Succinate + Glyoxylate (R00479, EC 4.1.3.1). Catalysed by isocitrate/methylisocitrate lyase: aceA (IHQ52_06155).
(5) Acetyl-CoA + Glyoxylate <=> (S)-Malate. (S)-Malate + CoA <=> Acetyl-CoA + H2O + Glyoxylate (R00472, EC 2.3.3.9). Catalysed by malate synthase: IHQ52_13665.
(6) (S)-Malate <=> Oxaloacetate. (S)-Malate + NAD+ <=> Oxaloacetate + NADH + H+ (R00342, EC 1.1.1.37). Catalysed by malate dehydrogenase: IHQ52_13600.

## Threonine biosynthesis, aspartate => homoserine => threonine (module M00018, complete in this genome)
(1) L-Aspartate <=> 4-Phospho-L-aspartate. ATP + L-Aspartate <=> ADP + 4-Phospho-L-aspartate (R00480, EC 2.7.2.4). Catalysed by aspartate kinase: IHQ52_02400.
(2) 4-Phospho-L-aspartate <=> L-Aspartate 4-semialdehyde. L-Aspartate 4-semialdehyde + Orthophosphate + NADP+ <=> 4-Phospho-L-aspartate + NADPH + H+ (R02291, EC 1.2.1.11). Catalysed by aspartate-semialdehyde dehydrogenase: IHQ52_02395.
(3) L-Aspartate 4-semialdehyde <=> L-Homoserine. L-Homoserine + NAD+ <=> L-Aspartate 4-semialdehyde + NADH + H+ (R01773, EC 1.1.1.3). Catalysed by homoserine dehydrogenase: IHQ52_12210. Alternatively: L-Homoserine + NADP+ <=> L-Aspartate 4-semialdehyde + NADPH + H+ (R01775, EC 1.1.1.3). Catalysed by homoserine dehydrogenase: IHQ52_12210.
(4) L-Homoserine <=> O-Phospho-L-homoserine. ATP + L-Homoserine <=> ADP + O-Phospho-L-homoserine (R01771, EC 2.7.1.39). Catalysed by homoserine kinase: thrB (IHQ52_12220).
(5) O-Phospho-L-homoserine <=> L-Threonine. O-Phospho-L-homoserine + H2O <=> L-Threonine + Orthophosphate (R01466, EC 4.2.3.1). Catalysed by threonine synthase: thrC (IHQ52_12215).

## Leucine biosynthesis, 2-oxoisovalerate => 2-oxoisocaproate (module M00432, complete in this genome)
(1) 3-Methyl-2-oxobutanoic acid + Acetyl-CoA <=> alpha-Isopropylmalate. alpha-Isopropylmalate + CoA <=> Acetyl-CoA + 3-Methyl-2-oxobutanoic acid + H2O (R01213, EC 2.3.3.13). Catalysed by 2-isopropylmalate synthase: leuA (IHQ52_02430).
(2) alpha-Isopropylmalate <=> (2R,3S)-3-Isopropylmalate. alpha-Isopropylmalate <=> 2-Isopropylmaleate + H2O (R03968, EC 4.2.1.33). Catalysed by 3-isopropylmalate/(R)-2-methylmalate dehydratase large subunit: leuC (IHQ52_19545); 3-isopropylmalate/(R)-2-methylmalate dehydratase small subunit: leuD (IHQ52_19540). Then: (2R,3S)-3-Isopropylmalate <=> 2-Isopropylmaleate + H2O (R04001, EC 4.2.1.33). Catalysed by 3-isopropylmalate/(R)-2-methylmalate dehydratase large subunit: leuC; 3-isopropylmalate/(R)-2-methylmalate dehydratase small subunit: leuD.
(3) (2R,3S)-3-Isopropylmalate => 4-Methyl-2-oxopentanoate. (2R,3S)-3-Isopropylmalate + NAD+ <=> (2S)-2-Isopropyl-3-oxosuccinate + NADH + H+ (R04426, EC 1.1.1.85). Catalysed by 3-isopropylmalate dehydrogenase: IHQ52_13025, IHQ52_19590. Then: 4-Methyl-2-oxopentanoate + CO2 <=> (2S)-2-Isopropyl-3-oxosuccinate (R01652). Non-enzymatic.

## dTDP-L-Rha biosynthesis, Glc-1P => dTDP-L-Rha (module M00793, complete in this genome)
(1) D-Glucose 1-phosphate <=> dTDP-glucose. dTTP + D-Glucose 1-phosphate <=> Diphosphate + dTDP-glucose (R02328, EC 2.7.7.24). Catalysed by glucose-1-phosphate thymidylyltransferase: rfbA (IHQ52_01970), rfbA (IHQ52_08725).
(2) dTDP-glucose <=> dTDP-4-oxo-6-deoxy-D-glucose. dTDP-glucose <=> dTDP-4-oxo-6-deoxy-D-glucose + H2O (R06513, EC 4.2.1.46). Catalysed by dTDP-glucose 4,6-dehydratase: rfbB (IHQ52_01975), rfbB (IHQ52_08730).
(3) dTDP-4-oxo-6-deoxy-D-glucose <=> dTDP-4-dehydro-beta-L-rhamnose (R06514, EC 5.1.3.13). Catalysed by dTDP-4-dehydrorhamnose 3,5-epimerase: IHQ52_01965.
(4) dTDP-4-dehydro-beta-L-rhamnose <=> dTDP-L-rhamnose. dTDP-L-rhamnose + NADP+ <=> dTDP-4-dehydro-beta-L-rhamnose + NADPH + H+ (R02777, EC 1.1.1.133). Catalysed by dTDP-4-dehydrorhamnose reductase: rfbD (IHQ52_11985).

## C10-C20 isoprenoid biosynthesis, bacteria (module M00364, complete in this genome)
(1) Dimethylallyl diphosphate + Isopentenyl diphosphate <=> Geranyl diphosphate. Dimethylallyl diphosphate + Isopentenyl diphosphate <=> Diphosphate + Geranyl diphosphate (R01658, EC 2.5.1.1). Catalysed by geranylgeranyl diphosphate synthase, type I: IHQ52_05455, IHQ52_18450.
(2) Geranyl diphosphate + Isopentenyl diphosphate <=> trans,trans-Farnesyl diphosphate. Geranyl diphosphate + Isopentenyl diphosphate <=> Diphosphate + trans,trans-Farnesyl diphosphate (R02003, EC 2.5.1.10). Catalysed by geranylgeranyl diphosphate synthase, type I: IHQ52_05455, IHQ52_18450.
(3) trans,trans-Farnesyl diphosphate + Isopentenyl diphosphate <=> Geranylgeranyl diphosphate. trans,trans-Farnesyl diphosphate + Isopentenyl diphosphate <=> Diphosphate + Geranylgeranyl diphosphate (R02061, EC 2.5.1.29). Catalysed by geranylgeranyl diphosphate synthase, type I: IHQ52_05455, IHQ52_18450.

## Heme biosynthesis, plants and bacteria, glutamate => heme (module M00121, partly present)
(1) L-Glutamate <=> L-Glutamyl-tRNA(Glu). tRNA(Glu) + L-Glutamate + ATP <=> L-Glutamyl-tRNA(Glu) + Diphosphate + AMP (R05578, EC 6.1.1.17). Catalysed by glutamyl-tRNA synthetase: gluQRS (IHQ52_02660), gltX (IHQ52_19570).
(2) L-Glutamyl-tRNA(Glu) <=> (S)-4-Amino-5-oxopentanoate. Reaction R04109 (IHQ52_07400), as in step 1 of module M00846.
(3) (S)-4-Amino-5-oxopentanoate <=> 5-Aminolevulinate. Reaction R02272 (hemL, IHQ52_16500), as in step 2 of module M00846.
(4) 5-Aminolevulinate <=> Porphobilinogen. Reaction R00036 (hemB), as in step 3 of module M00846.
(5) Porphobilinogen <=> Hydroxymethylbilane. Reaction R00084 (hemC), as in step 4 of module M00846.
(6) Hydroxymethylbilane <=> Uroporphyrinogen III. Reaction R03165 (IHQ52_20925, IHQ52_07410), as in step 5 of module M00846.
(7) Uroporphyrinogen III <=> Coproporphyrinogen III. Uroporphyrinogen III <=> Coproporphyrinogen III + 4 CO2 (R03197, EC 4.1.1.37). Catalysed by uroporphyrinogen decarboxylase: hemE (IHQ52_16625).
(8) Coproporphyrinogen III <=> Protoporphyrinogen IX. Reaction R03220 or R06895. No gene is listed for this step.
(9) Protoporphyrinogen IX <=> Protoporphyrin. Protoporphyrinogen IX + 3 Oxygen <=> Protoporphyrin + 3 Hydrogen peroxide (R03222, EC 1.3.3.4). Catalysed by protoporphyrinogen/coproporphyrinogen III oxidase: IHQ52_16620. Alternatively: Protoporphyrinogen IX + 3 Quinone <=> Protoporphyrin + 3 Hydroquinone (R09489, EC 1.3.5.3). Catalysed by menaquinone-dependent protoporphyrinogen oxidase: IHQ52_08560.
(10) Protoporphyrin <=> Heme. Protoporphyrin + Fe2+ <=> Heme + 2 H+ (R00310, EC 4.98.1.1). Catalysed by protoporphyrin/coproporphyrin ferrochelatase: IHQ52_15770.

## Riboflavin biosynthesis, plants and bacteria, GTP => riboflavin/FMN/FAD (module M00125, partly present)
(1) GTP <=> 2,5-Diamino-6-(5-phospho-D-ribosylamino)pyrimidin-4(3H)-one. GTP + 4 H2O <=> Formate + 2,5-Diamino-6-(5-phospho-D-ribosylamino)pyrimidin-4(3H)-one + 2 Orthophosphate (R00425, EC 3.5.4.25). Catalysed by 3,4-dihydroxy 2-butanone 4-phosphate synthase / GTP cyclohydrolase II: IHQ52_01420, IHQ52_04955, IHQ52_11175, IHQ52_16035.
(2) 2,5-Diamino-6-(5-phospho-D-ribosylamino)pyrimidin-4(3H)-one <=> 5-Amino-6-(5'-phosphoribosylamino)uracil. 2,5-Diamino-6-(5-phospho-D-ribosylamino)pyrimidin-4(3H)-one + H2O <=> 5-Amino-6-(5'-phosphoribosylamino)uracil + Ammonia (R03459, EC 3.5.4.26). Catalysed by diaminohydroxyphosphoribosylaminopyrimidine deaminase / 5-amino-6-(5-phosphoribosylamino)uracil reductase: ribD (IHQ52_16045).
(3) 5-Amino-6-(5'-phosphoribosylamino)uracil <=> 5-Amino-6-(5'-phospho-D-ribitylamino)uracil. 5-Amino-6-(5'-phospho-D-ribitylamino)uracil + NADP+ <=> 5-Amino-6-(5'-phosphoribosylamino)uracil + NADPH + H+ (R03458, EC 1.1.1.193). Catalysed by diaminohydroxyphosphoribosylaminopyrimidine deaminase / 5-amino-6-(5-phosphoribosylamino)uracil reductase: ribD.
(4) 5-Amino-6-(5'-phospho-D-ribitylamino)uracil <=> 5-Amino-6-(1-D-ribitylamino)uracil. Reaction R07280. No gene is listed for this step.
(5) New starting compound: D-Ribulose 5-phosphate <=> L-3,4-Dihydroxybutan-2-one 4-phosphate. D-Ribulose 5-phosphate <=> L-3,4-Dihydroxybutan-2-one 4-phosphate + Formate (R07281, EC 4.1.99.12). Catalysed by 3,4-dihydroxy 2-butanone 4-phosphate synthase: IHQ52_01420; 3,4-dihydroxy 2-butanone 4-phosphate synthase / GTP cyclohydrolase II: IHQ52_01420, IHQ52_04955, IHQ52_11175, IHQ52_16035.
(6) 5-Amino-6-(1-D-ribitylamino)uracil + L-3,4-Dihydroxybutan-2-one 4-phosphate <=> 6,7-Dimethyl-8-(D-ribityl)lumazine. 5-Amino-6-(1-D-ribitylamino)uracil + L-3,4-Dihydroxybutan-2-one 4-phosphate <=> 6,7-Dimethyl-8-(D-ribityl)lumazine + 2 H2O + Orthophosphate (R04457, EC 2.5.1.78). Catalysed by 6,7-dimethyl-8-ribityllumazine synthase: ribH (IHQ52_16030).
(7) 6,7-Dimethyl-8-(D-ribityl)lumazine <=> Riboflavin. 2 6,7-Dimethyl-8-(D-ribityl)lumazine <=> Riboflavin + 5-Amino-6-(1-D-ribitylamino)uracil (R00066, EC 2.5.1.9). Catalysed by riboflavin synthase: IHQ52_16040.
(8) Riboflavin <=> FMN. ATP + Riboflavin <=> ADP + FMN (R00549, EC 2.7.1.26). Catalysed by riboflavin kinase / FMN adenylyltransferase: IHQ52_17095.
(9) FMN <=> FAD. ATP + FMN <=> Diphosphate + FAD (R00161, EC 2.7.7.2). Catalysed by riboflavin kinase / FMN adenylyltransferase: IHQ52_17095.

## Menaquinone biosynthesis, chorismate (+ polyprenyl-PP) => menaquinol (module M00116, partly present)
(1) Chorismate <=> Isochorismate (R01717, EC 5.4.4.2). Catalysed by isochorismate synthase: IHQ52_23200.
(2) Isochorismate <=> 2-Succinyl-5-enolpyruvyl-6-hydroxy-3-cyclohexene-1-carboxylate. Isochorismate + 2-Oxoglutarate <=> 2-Succinyl-5-enolpyruvyl-6-hydroxy-3-cyclohexene-1-carboxylate + CO2 (R08165, EC 2.2.1.9). Catalysed by 2-succinyl-5-enolpyruvyl-6-hydroxy-3-cyclohexene-1-carboxylate synthase: menD (IHQ52_08185).
(3) 2-Succinyl-5-enolpyruvyl-6-hydroxy-3-cyclohexene-1-carboxylate <=> (1R,6R)-6-Hydroxy-2-succinylcyclohexa-2,4-diene-1-carboxylate. Reaction R08166. No gene is listed for this step.
(4) (1R,6R)-6-Hydroxy-2-succinylcyclohexa-2,4-diene-1-carboxylate <=> 2-Succinylbenzoate. 2-Succinylbenzoate + H2O <=> (1R,6R)-6-Hydroxy-2-succinylcyclohexa-2,4-diene-1-carboxylate (R04031, EC 4.2.1.113). Catalysed by o-succinylbenzoate synthase: IHQ52_22160.
(5) 2-Succinylbenzoate <=> 2-Succinylbenzoyl-CoA. ATP + 2-Succinylbenzoate + CoA <=> AMP + Diphosphate + 2-Succinylbenzoyl-CoA (R04030, EC 6.2.1.26). Catalysed by o-succinylbenzoate---CoA ligase: menE (IHQ52_07995).
(6) 2-Succinylbenzoyl-CoA <=> 1,4-Dihydroxy-2-naphthoyl-CoA. 2-Succinylbenzoyl-CoA <=> 1,4-Dihydroxy-2-naphthoyl-CoA + H2O (R07263, EC 4.1.3.36). Catalysed by naphthoate synthase: IHQ52_08130, IHQ52_12805.
(7) 1,4-Dihydroxy-2-naphthoyl-CoA <=> 1,4-Dihydroxy-2-naphthoate. 1,4-Dihydroxy-2-naphthoyl-CoA + H2O <=> 1,4-Dihydroxy-2-naphthoate + CoA (R07262, EC 3.1.2.28). Catalysed by 1,4-dihydroxy-2-naphthoyl-CoA hydrolase: IHQ52_13705.
(8) 1,4-Dihydroxy-2-naphthoate + all-trans-Polyprenyl diphosphate <=> Demethylmenaquinol. all-trans-Polyprenyl diphosphate + 1,4-Dihydroxy-2-naphthoate <=> Demethylmenaquinol + Diphosphate + CO2 (R10757, EC 2.5.1.74). Catalysed by 1,4-dihydroxy-2-naphthoate polyprenyltransferase: IHQ52_07985.
(9) Demethylmenaquinol <=> Menaquinol. Demethylmenaquinol + S-Adenosyl-L-methionine <=> Menaquinol + S-Adenosyl-L-homocysteine (R09736, EC 2.1.1.163). Catalysed by demethylmenaquinone methyltransferase / 2-methoxy-6-polyprenyl-1,4-benzoquinol methylase: IHQ52_08205.

## Lysine biosynthesis, DAP aminotransferase pathway, aspartate => lysine (module M00527, partly present)
(1) L-Aspartate <=> 4-Phospho-L-aspartate. Reaction R00480 (IHQ52_02400), as in step 1 of module M00018.
(2) 4-Phospho-L-aspartate <=> L-Aspartate 4-semialdehyde. Reaction R02291 (IHQ52_02395), as in step 2 of module M00018.
(3) L-Aspartate 4-semialdehyde <=> (2S,4S)-4-Hydroxy-2,3,4,5-tetrahydrodipicolinate. L-Aspartate 4-semialdehyde + Pyruvate <=> (2S,4S)-4-Hydroxy-2,3,4,5-tetrahydrodipicolinate + H2O (R10147, EC 4.3.3.7). Catalysed by 4-hydroxy-tetrahydrodipicolinate synthase: dapA (IHQ52_16985).
(4) (2S,4S)-4-Hydroxy-2,3,4,5-tetrahydrodipicolinate <=> 2,3,4,5-Tetrahydrodipicolinate. 2,3,4,5-Tetrahydrodipicolinate + NAD+ + H2O <=> (2S,4S)-4-Hydroxy-2,3,4,5-tetrahydrodipicolinate + NADH + H+ (R04198, EC 1.17.1.8). Catalysed by 4-hydroxy-tetrahydrodipicolinate reductase: IHQ52_01030, dapB (IHQ52_17055). Alternatively: 2,3,4,5-Tetrahydrodipicolinate + NADP+ + H2O <=> (2S,4S)-4-Hydroxy-2,3,4,5-tetrahydrodipicolinate + NADPH + H+ (R04199, EC 1.17.1.8). Catalysed by 4-hydroxy-tetrahydrodipicolinate reductase: IHQ52_01030, dapB.
(5) 2,3,4,5-Tetrahydrodipicolinate <=> LL-2,6-Diaminoheptanedioate. Reaction R07613. No gene is listed for this step.
(6) LL-2,6-Diaminoheptanedioate <=> meso-2,6-Diaminoheptanedioate (R02735, EC 5.1.1.7). Catalysed by diaminopimelate epimerase: dapF (IHQ52_16870).
(7) meso-2,6-Diaminoheptanedioate <=> L-Lysine. meso-2,6-Diaminoheptanedioate <=> L-Lysine + CO2 (R00451, EC 4.1.1.20). Catalysed by diaminopimelate decarboxylase: lysA (IHQ52_12205).

## Shikimate pathway, phosphoenolpyruvate + erythrose-4P => chorismate (module M00022, partly present)
(1) Phosphoenolpyruvate + D-Erythrose 4-phosphate <=> 2-Dehydro-3-deoxy-D-arabino-heptonate 7-phosphate. Phosphoenolpyruvate + D-Erythrose 4-phosphate + H2O <=> 2-Dehydro-3-deoxy-D-arabino-heptonate 7-phosphate + Orthophosphate (R01826, EC 2.5.1.54). Catalysed by 3-deoxy-7-phosphoheptulonate synthase: IHQ52_10950, IHQ52_18470.
(2) 2-Dehydro-3-deoxy-D-arabino-heptonate 7-phosphate <=> 3-Dehydroquinate. 2-Dehydro-3-deoxy-D-arabino-heptonate 7-phosphate <=> 3-Dehydroquinate + Orthophosphate (R03083, EC 4.2.3.4). Catalysed by 3-dehydroquinate synthase: aroB (IHQ52_16190).
(3) 3-Dehydroquinate <=> 3-Dehydroshikimate. 3-Dehydroquinate <=> 3-Dehydroshikimate + H2O (R03084, EC 4.2.1.10). Catalysed by 3-dehydroquinate dehydratase II: aroQ (IHQ52_03195).
(4) 3-Dehydroshikimate <=> Shikimate. Reaction R02413. No gene is listed for this step.
(5) Shikimate <=> Shikimate 3-phosphate. ATP + Shikimate <=> ADP + Shikimate 3-phosphate (R02412, EC 2.7.1.71). Catalysed by shikimate kinase: IHQ52_16195.
(6) Shikimate 3-phosphate <=> 5-O-(1-Carboxyvinyl)-3-phosphoshikimate. Phosphoenolpyruvate + Shikimate 3-phosphate <=> Orthophosphate + 5-O-(1-Carboxyvinyl)-3-phosphoshikimate (R03460, EC 2.5.1.19). Catalysed by 3-phosphoshikimate 1-carboxyvinyltransferase: aroA (IHQ52_21305).
(7) 5-O-(1-Carboxyvinyl)-3-phosphoshikimate <=> Chorismate. 5-O-(1-Carboxyvinyl)-3-phosphoshikimate <=> Chorismate + Orthophosphate (R01714, EC 4.2.3.5). Catalysed by chorismate synthase: aroC (IHQ52_16200).

## Tryptophan biosynthesis, chorismate => tryptophan (module M00023, partly present)
(1) Chorismate <=> Anthranilate. Chorismate + Ammonia <=> Anthranilate + Pyruvate + H2O (R00985, EC 4.1.3.27). Catalysed by anthranilate synthase component I: IHQ52_12720. Alternatively: Chorismate + L-Glutamine <=> Anthranilate + Pyruvate + L-Glutamate (R00986, EC 4.1.3.27). Catalysed by anthranilate synthase component I: IHQ52_12720.
(2) Anthranilate <=> N-(5-Phospho-D-ribosyl)anthranilate. N-(5-Phospho-D-ribosyl)anthranilate + Diphosphate <=> Anthranilate + 5-Phospho-alpha-D-ribose 1-diphosphate (R01073, EC 2.4.2.18). Catalysed by anthranilate phosphoribosyltransferase: trpD (IHQ52_18555).
(3) N-(5-Phospho-D-ribosyl)anthranilate <=> 1-(2-Carboxyphenylamino)-1-deoxy-D-ribulose 5-phosphate (R03509, EC 5.3.1.24). Catalysed by phosphoribosyl isomerase A: priA.
(4) 1-(2-Carboxyphenylamino)-1-deoxy-D-ribulose 5-phosphate <=> Indoleglycerol phosphate. 1-(2-Carboxyphenylamino)-1-deoxy-D-ribulose 5-phosphate <=> Indoleglycerol phosphate + CO2 + H2O (R03508, EC 4.1.1.48). Catalysed by indole-3-glycerol phosphate synthase: trpC (IHQ52_12730).
(5) Indoleglycerol phosphate <=> L-Tryptophan. L-Serine + Indoleglycerol phosphate <=> L-Tryptophan + D-Glyceraldehyde 3-phosphate + H2O (R02722, EC 4.2.1.20). Catalysed by tryptophan synthase alpha chain: trpA (IHQ52_12740); tryptophan synthase beta chain: trpB (IHQ52_12735); tryptophan synthase beta chain: IHQ52_04610.

## Trehalose biosynthesis, D-glucose-1P => trehalose (module M00565, partly present)
(1) D-Glucose 1-phosphate <=> ADP-glucose. ATP + D-Glucose 1-phosphate <=> Diphosphate + ADP-glucose (R00948, EC 2.7.7.27). Catalysed by glucose-1-phosphate adenylyltransferase: IHQ52_15355, glgC (IHQ52_19995).
(2) ADP-glucose <=> Amylose. Reaction R02421. No gene is listed for this step.
(3) Amylose <=> Starch (R02110, EC 2.4.1.18). Catalysed by 1,4-alpha-glucan branching enzyme: glgB (IHQ52_12430); 1,4-alpha-glucan branching enzyme: IHQ52_19760.
(4) Starch <=> Maltodextrin. Starch + n H2O <=> (n+1) Maltodextrin (R11261, EC 3.2.1.68). Catalysed by isoamylase: glgX (IHQ52_18175).
(5) Maltodextrin <=> 1-alpha-D-[(1->4)-alpha-D-Glucosyl](n-1)-alpha-D-glucopyranoside (R01824, EC 5.4.99.15). Catalysed by (1->4)-alpha-D-glucan 1-alpha-D-glucosylmutase: treY (IHQ52_18180).
(6) 1-alpha-D-[(1->4)-alpha-D-Glucosyl](n-1)-alpha-D-glucopyranoside <=> alpha,alpha-Trehalose. 1-alpha-D-[(1->4)-alpha-D-Glucosyl](n-1)-alpha-D-glucopyranoside + H2O <=> alpha,alpha-Trehalose + Maltodextrin (R11256, EC 3.2.1.141). Catalysed by maltooligosyltrehalose trehalohydrolase: treZ (IHQ52_18230).

## Ornithine-ammonia cycle (module M00978, partly present)
(1) Ammonia <=> L-Glutamine. ATP + L-Glutamate + Ammonia <=> ADP + Orthophosphate + L-Glutamine (R00253, EC 6.3.1.2). Catalysed by glutamine synthetase: glnT (IHQ52_04495), IHQ52_09400, glnA (IHQ52_18685), glnA (IHQ52_18710), IHQ52_19495.
(2) L-Glutamine <=> Carbamoyl phosphate. 2 ATP + L-Glutamine + HCO3- + H2O <=> 2 ADP + Orthophosphate + L-Glutamate + Carbamoyl phosphate (R00575, EC 6.3.5.5). Catalysed by carbamoyl-phosphate synthase large subunit: carB (IHQ52_16140); carbamoyl-phosphate synthase small subunit: carA (IHQ52_16145).
(3) Carbamoyl phosphate <=> L-Citrulline. Carbamoyl phosphate + L-Ornithine <=> Orthophosphate + L-Citrulline (R01398, EC 2.1.3.3). Catalysed by ornithine carbamoyltransferase: argF (IHQ52_13235).
(4) L-Citrulline <=> N-(L-Arginino)succinate. ATP + L-Citrulline + L-Aspartate <=> AMP + Diphosphate + N-(L-Arginino)succinate (R01954, EC 6.3.4.5). Catalysed by argininosuccinate synthase: IHQ52_13245.
(5) N-(L-Arginino)succinate <=> L-Arginine. N-(L-Arginino)succinate <=> Fumarate + L-Arginine (R01086, EC 4.3.2.1). Catalysed by argininosuccinate lyase: argH (IHQ52_13250).
(6) L-Arginine <=> CO2 + Ammonia. Reaction R13308. No gene is listed for this step.

## Pantothenate biosynthesis, valine/L-aspartate => pantothenate (module M00119, partly present)
(1) L-Valine <=> 3-Methyl-2-oxobutanoic acid. Reaction R01214 (IHQ52_18640), as in step 5 of module M00019.
(2) 3-Methyl-2-oxobutanoic acid <=> 2-Dehydropantoate. 5,10-Methylenetetrahydrofolate + 3-Methyl-2-oxobutanoic acid + H2O <=> Tetrahydrofolate + 2-Dehydropantoate (R01226, EC 2.1.2.11). Catalysed by 3-methyl-2-oxobutanoate hydroxymethyltransferase: panB (IHQ52_18715).
(3) 2-Dehydropantoate <=> (R)-Pantoate. Reaction R02472. No gene is listed for this step.
